PC9.15_draft (dr-richard-barker/Myco_tissue_RNAseq): tRNA splicing I
Organism: an organism or community that the file does not name
3 reactions and 4 genes.
The model file names no subsystems; reactions are grouped by the subsystem or pathway that their identifiers have in BiGG, VMH, KEGG or MetaCyc, so a group may be only a fragment of its pathway.

reaction | equation | compartment | EC | gene rule | PMID
rxn17673: 2'-phospho-[ligated tRNA]:NAD+ phosphotransferase | 2'-phospho-[ligated tRNA] + NAD -> 5'-O-{[({[(3aR,5R,6R,6aR)-6-hydroxy-2,2-dioxidotetrahydrofuro[2,3-d][1,3,2]dioxaphosphol-5-yl]methoxy}phosphinato)oxy]phosphinato}adenosine + an uncharged tRNA + H2O + Nicotinamide | cytosol | 2.7.1.160 | KAJ8695067.1 or KAJ8695070.1 | -
rxn45091 | NAD + 2'-phospho-[ligated tRNA] -> Nicotinamide + 5'-O-{[({[(3aR,5R,6R,6aR)-6-hydroxy-2,2-dioxidotetrahydrofuro[2,3-d][1,3,2]dioxaphosphol-5-yl]methoxy}phosphinato)oxy]phosphinato}adenosine + CPD0-2350 | cytosol | 2.7.1.160 | KAJ8695067.1 or KAJ8695070.1 | -
rxn17847: transfer ribonucleate intron endoribonuclease | CPD0-2350 -> Pre-tRNA-3-prime-half-molecules + Pre-tRNA-5-prime-half-molecules + a tRNA intron with a 2',3'-cyclic phosphate and a 5'-hydroxyl terminus | cytosol | 3.1.27.9, 4.6.1.16 | KAJ8694845.1 or KAJ8699771.1 | -

Genes: KAJ8695067.1, KAJ8695070.1, KAJ8694845.1, KAJ8699771.1